AGORA2 Staphylococcus aureus subsp aureus 103564: Pentose and glucuronate interconversions
Organism: Staphylococcus aureus subsp aureus 103564
3 reactions and 3 genes.

1. L-arabinitol:NADP oxidoreductase (ABTOXy), EC 1.1.1.21
   L-arabinitol + NADP+ <-> L-arabinose + H+ + NADPH  (cytosol)
   Genes: S103564_RS05755 or S103564_RS07545

2. L-ribulose-5-phosphate 3-epimerase (RB5PE), EC 5.1.3.22, 5.-.-.-
   L-Ribulose 5-phosphate <-> L-Xylulose 5-phosphate  (cytosol)
   Genes: 1137130.3.748_38.peg

3. UDPglucoseNAD+ oxidoreductase (UDPGDr), EC 1.1.1.22
   H2O + 2 NAD+ + UDPglucose <-> 3 H+ + 2 NADH + UDP-D-glucuronate  (cytosol)